One subsystem of AGORA2 Megasphaera nov ERR1022370, a genome-scale metabolic model of Megasphaera nov ERR1022370, version 2.01: 8 reactions and 8 genes.
Reactions are grouped by the subsystem they have in other AGORA2 strains.

reaction | equation | compartment | EC | gene rule | PMID
fumarate reductase | Fumarate + Menaquinol 8 → Menaquinone 8 + Succinate | cytoplasm | 1.3.99.1 | - | -
fumarate reductase | 2-Demethylmenaquinol 8 + Fumarate → 2-Demethylmenaquinone 8 + Succinate | cytoplasm | 1.3.99.1 | - | -
fumarate reductase | Fumarate + Ubiquinol-8 → Ubiquinone-8 + Succinate | cytoplasm | 1.3.99.1 | - | -
Fumarase | Fumarate + H2O ⇌ L-malate | cytoplasm | 4.2.1.2 | ERR1022370.contigs.RAST.CDS.1223 | -
isocitrate dehydrogenase NAD | Isocitrate + NAD+ ⇌ 2-Oxoglutarate + CO2 + NADH | cytoplasm | 1.1.1.41 | ERR1022370.contigs.RAST.CDS.1026 | -
2-oxoglutarate synthase (rev) | CO2 + Reduced ferredoxin + Succinyl-CoA ⇌ 2-Oxoglutarate + CoA + Oxidized ferredoxin + H+ | cytoplasm | 1.2.7.3 | ERR1022370.contigs.RAST.CDS.2115 or ERR1022370.contigs.RAST.CDS.2113 or ERR1022370.contigs.RAST.CDS.2114 or ERR1022370.contigs.RAST.CDS.2116 | -
Oxaloacetate synthase, reversible | Citrate + CoA + H+ ⇌ Acetyl-CoA + H2O + Oxaloacetate | cytoplasm | 2.3.3.1, 2.3.3.3, 4.1.3.7 | ERR1022370.contigs.RAST.CDS.1025 | -
phosphoenolpyruvate carboxykinase | ATP + Oxaloacetate ⇌ ADP + CO2 + Phosphoenolpyruvate | cytoplasm | 4.1.1.49 | ERR1022370.contigs.RAST.CDS.2422 | -

Genes: ERR1022370.contigs.RAST.CDS.1223, ERR1022370.contigs.RAST.CDS.1026, ERR1022370.contigs.RAST.CDS.1025, ERR1022370.contigs.RAST.CDS.2115, ERR1022370.contigs.RAST.CDS.2113, ERR1022370.contigs.RAST.CDS.2114, ERR1022370.contigs.RAST.CDS.2116, ERR1022370.contigs.RAST.CDS.2422

Subsystem: Citric acid cycle